filtered-Reactions.tbl (DriesClose/Validation-PaRMMoSaHN), a genome-scale metabolic model of an organism or community that the file does not name: subsystems with one or two reactions (part 2 of 3)

L-tyrosine degradation V (Stickland reaction)
- 2-Oxoglutarate + L-Tryptophan <=> L-Glutamate + Indolepyruvate in the cytosol. L-Tryptophan:2-oxoglutarate aminotransferase (EC 2.6.1.1, 2.6.1.57, 2.6.1.27), encoded by KMAKEL_08250.
- 2-Oxoglutarate + 5-Hydroxy-L-tryptophan <=> L-Glutamate + 5-Hydroxyindolepyruvate in the cytosol. 5-Hydroxy-L-tryptophan:2-oxoglutarate aminotransferase (EC 2.6.1.1, 2.6.1.57, 2.6.1.27), encoded by KMAKEL_08250.

L-tryptophan degradation IV (via indole-3-lactate)
- 2-Oxoglutarate + L-Tryptophan <=> L-Glutamate + Indolepyruvate in the cytosol. L-Tryptophan:2-oxoglutarate aminotransferase (EC 2.6.1.1, 2.6.1.57, 2.6.1.27), encoded by KMAKEL_08250.
- 2-Oxoglutarate + 5-Hydroxy-L-tryptophan <=> L-Glutamate + 5-Hydroxyindolepyruvate in the cytosol. 5-Hydroxy-L-tryptophan:2-oxoglutarate aminotransferase (EC 2.6.1.1, 2.6.1.57, 2.6.1.27), encoded by KMAKEL_08250.

PWY-8017-2
- 2-Oxoglutarate + L-Tryptophan <=> L-Glutamate + Indolepyruvate in the cytosol. L-Tryptophan:2-oxoglutarate aminotransferase (EC 2.6.1.1, 2.6.1.57, 2.6.1.27), encoded by KMAKEL_08250.
- 2-Oxoglutarate + 5-Hydroxy-L-tryptophan <=> L-Glutamate + 5-Hydroxyindolepyruvate in the cytosol. 5-Hydroxy-L-tryptophan:2-oxoglutarate aminotransferase (EC 2.6.1.1, 2.6.1.57, 2.6.1.27), encoded by KMAKEL_08250.

(S)-reticuline biosynthesis I
- 2-Oxoglutarate + L-Tryptophan <=> L-Glutamate + Indolepyruvate in the cytosol. L-Tryptophan:2-oxoglutarate aminotransferase (EC 2.6.1.1, 2.6.1.57, 2.6.1.27), encoded by KMAKEL_08250.
- 2-Oxoglutarate + 5-Hydroxy-L-tryptophan <=> L-Glutamate + 5-Hydroxyindolepyruvate in the cytosol. 5-Hydroxy-L-tryptophan:2-oxoglutarate aminotransferase (EC 2.6.1.1, 2.6.1.57, 2.6.1.27), encoded by KMAKEL_08250.

rosmarinic acid biosynthesis I
- 2-Oxoglutarate + L-Tryptophan <=> L-Glutamate + Indolepyruvate in the cytosol. L-Tryptophan:2-oxoglutarate aminotransferase (EC 2.6.1.1, 2.6.1.57, 2.6.1.27), encoded by KMAKEL_08250.
- 2-Oxoglutarate + 5-Hydroxy-L-tryptophan <=> L-Glutamate + 5-Hydroxyindolepyruvate in the cytosol. 5-Hydroxy-L-tryptophan:2-oxoglutarate aminotransferase (EC 2.6.1.1, 2.6.1.57, 2.6.1.27), encoded by KMAKEL_08250.

L-tryptophan degradation VIII (to tryptophol)
- 2-Oxoglutarate + L-Tryptophan <=> L-Glutamate + Indolepyruvate in the cytosol. L-Tryptophan:2-oxoglutarate aminotransferase (EC 2.6.1.1, 2.6.1.57, 2.6.1.27), encoded by KMAKEL_08250.
- 2-Oxoglutarate + 5-Hydroxy-L-tryptophan <=> L-Glutamate + 5-Hydroxyindolepyruvate in the cytosol. 5-Hydroxy-L-tryptophan:2-oxoglutarate aminotransferase (EC 2.6.1.1, 2.6.1.57, 2.6.1.27), encoded by KMAKEL_08250.

L-tyrosine degradation II
- 2-Oxoglutarate + L-Tryptophan <=> L-Glutamate + Indolepyruvate in the cytosol. L-Tryptophan:2-oxoglutarate aminotransferase (EC 2.6.1.1, 2.6.1.57, 2.6.1.27), encoded by KMAKEL_08250.
- 2-Oxoglutarate + 5-Hydroxy-L-tryptophan <=> L-Glutamate + 5-Hydroxyindolepyruvate in the cytosol. 5-Hydroxy-L-tryptophan:2-oxoglutarate aminotransferase (EC 2.6.1.1, 2.6.1.57, 2.6.1.27), encoded by KMAKEL_08250.

4-hydroxyphenylpyruvate biosynthesis
- 2-Oxoglutarate + L-Tryptophan <=> L-Glutamate + Indolepyruvate in the cytosol. L-Tryptophan:2-oxoglutarate aminotransferase (EC 2.6.1.1, 2.6.1.57, 2.6.1.27), encoded by KMAKEL_08250.
- 2-Oxoglutarate + 5-Hydroxy-L-tryptophan <=> L-Glutamate + 5-Hydroxyindolepyruvate in the cytosol. 5-Hydroxy-L-tryptophan:2-oxoglutarate aminotransferase (EC 2.6.1.1, 2.6.1.57, 2.6.1.27), encoded by KMAKEL_08250.

L-tyrosine degradation IV (to 4-methylphenol)
- 2-Oxoglutarate + L-Tryptophan <=> L-Glutamate + Indolepyruvate in the cytosol. L-Tryptophan:2-oxoglutarate aminotransferase (EC 2.6.1.1, 2.6.1.57, 2.6.1.27), encoded by KMAKEL_08250.
- 2-Oxoglutarate + 5-Hydroxy-L-tryptophan <=> L-Glutamate + 5-Hydroxyindolepyruvate in the cytosol. 5-Hydroxy-L-tryptophan:2-oxoglutarate aminotransferase (EC 2.6.1.1, 2.6.1.57, 2.6.1.27), encoded by KMAKEL_08250.

atromentin biosynthesis
- 2-Oxoglutarate + L-Tryptophan <=> L-Glutamate + Indolepyruvate in the cytosol. L-Tryptophan:2-oxoglutarate aminotransferase (EC 2.6.1.1, 2.6.1.57, 2.6.1.27), encoded by KMAKEL_08250.
- 2-Oxoglutarate + 5-Hydroxy-L-tryptophan <=> L-Glutamate + 5-Hydroxyindolepyruvate in the cytosol. 5-Hydroxy-L-tryptophan:2-oxoglutarate aminotransferase (EC 2.6.1.1, 2.6.1.57, 2.6.1.27), encoded by KMAKEL_08250.

indole-3-acetate biosynthesis VI (bacteria)
- 2-Oxoglutarate + L-Tryptophan <=> L-Glutamate + Indolepyruvate in the cytosol. L-Tryptophan:2-oxoglutarate aminotransferase (EC 2.6.1.1, 2.6.1.57, 2.6.1.27), encoded by KMAKEL_08250.
- 2-Oxoglutarate + 5-Hydroxy-L-tryptophan <=> L-Glutamate + 5-Hydroxyindolepyruvate in the cytosol. 5-Hydroxy-L-tryptophan:2-oxoglutarate aminotransferase (EC 2.6.1.1, 2.6.1.57, 2.6.1.27), encoded by KMAKEL_08250.

L-tyrosine degradation I
- 2-Oxoglutarate + L-Tryptophan <=> L-Glutamate + Indolepyruvate in the cytosol. L-Tryptophan:2-oxoglutarate aminotransferase (EC 2.6.1.1, 2.6.1.57, 2.6.1.27), encoded by KMAKEL_08250.
- 2-Oxoglutarate + 5-Hydroxy-L-tryptophan <=> L-Glutamate + 5-Hydroxyindolepyruvate in the cytosol. 5-Hydroxy-L-tryptophan:2-oxoglutarate aminotransferase (EC 2.6.1.1, 2.6.1.57, 2.6.1.27), encoded by KMAKEL_08250.

L-histidine degradation V
- NAD + L-Lactate <=> Pyruvate + H+ + NADH in the cytosol. (S)-Lactate:NAD+ oxidoreductase (EC 1.1.1.27), encoded by KMAKEL_20560.
- NAD + 3-Mercaptolactate <=> H+ + NADH + Mercaptopyruvate in the cytosol. 3-Mercaptolactate:NAD+ oxidoreductase (EC 1.1.1.27), encoded by KMAKEL_20560.

pyruvate fermentation to lactate
- NAD + L-Lactate <=> Pyruvate + H+ + NADH in the cytosol. (S)-Lactate:NAD+ oxidoreductase (EC 1.1.1.27), encoded by KMAKEL_20560.
- NAD + 3-Mercaptolactate <=> H+ + NADH + Mercaptopyruvate in the cytosol. 3-Mercaptolactate:NAD+ oxidoreductase (EC 1.1.1.27), encoded by KMAKEL_20560.

L-lysine biosynthesis IV
- H2O + NAD + Saccharopine <=> H+ + NADH + 2-Oxoglutarate + L-Lysine in the cytosol. N6-(L-1,3-Dicarboxypropyl)-L-lysine:NAD+ oxidoreductase (L-lysine-forming) (EC 1.5.1.7), encoded by KMAKEL_05940.
- H2O + NADP + Saccharopine <=> H+ + L-Glutamate + NADPH + 2-Aminoadipate 6-semialdehyde in the cytosol. N6-(L-1,3-Dicarboxypropyl)-L-lysine:NADP+ oxidoreductase (EC 1.5.1.10), encoded by KMAKEL_05940.

jadomycin biosynthesis
- ATP + Acetyl-CoA + H2CO3 => H+ + ADP + Phosphate + Malonyl-CoA in the cytosol. Acetyl-CoA:carbon-dioxide ligase (ADP-forming) (EC 6.4.1.2), encoded by (KMAKEL_15500 or KMAKEL_19625) and KMAKEL_21545.

chitin degradation I (archaea)
- H2O + D-Glucosamine phosphate => NH3 + D-fructose-6-phosphate in the cytosol. D-glucosamine-6-phosphate aminohydrolase (ketol isomerizing) (EC 3.5.99.6, 5.3.1.10), encoded by KMAKEL_06950.
- H2O + D-Glucosamine phosphate => NH3 + 6-O-phosphonato-beta-D-fructofuranose in the cytosol. D-glucosamine-6-phosphate aminohydrolase (ketol isomerizing) (EC 3.5.99.6, 5.3.1.10), encoded by KMAKEL_06950.

UDP-N-acetyl-D-galactosamine biosynthesis III
- L-Glutamine + D-fructose-6-phosphate <=> L-Glutamate + D-Glucosamine phosphate in the cytosol. L-glutamine:D-fructose-6-phosphate isomerase (deaminating) (EC 2.6.1.16, 5.3.1.19), encoded by KMAKEL_20590.
- L-Glutamine + 6-O-phosphonato-beta-D-fructofuranose <=> L-Glutamate + D-Glucosamine phosphate in the cytosol. L-glutamine:D-fructose-6-phosphate isomerase (deaminating) (EC 2.6.1.16, 5.3.1.19), encoded by KMAKEL_20590.

L-cysteine degradation II
- H2O + L-Cysteine => Pyruvate + H+ + NH3 + H2S in the cytosol. L-Cysteine hydrogen-sulfide-lyase (deaminating; pyruvate-forming) (EC 4.4.1.1, 4.2.1.15), encoded by KMAKEL_01360 or KMAKEL_02960 or KMAKEL_12675.

CDP-diacylglycerol biosynthesis II
- H+ + NADH + Glycerone-phosphate => NAD + Glycerol-3-phosphate in the cytosol. sn-Glycerol-3-phosphate:NAD+ 2-oxidoreductase (EC 1.1.1.8), encoded by KMAKEL_16285.
- H+ + NADPH + Glycerone-phosphate => NADP + Glycerol-3-phosphate in the cytosol. sn-Glycerol-3-phosphate:NADP+ 2-oxidoreductase (EC 1.1.1.94), encoded by KMAKEL_16285.

CDP-diacylglycerol biosynthesis I
- H+ + NADH + Glycerone-phosphate => NAD + Glycerol-3-phosphate in the cytosol. sn-Glycerol-3-phosphate:NAD+ 2-oxidoreductase (EC 1.1.1.8), encoded by KMAKEL_16285.
- H+ + NADPH + Glycerone-phosphate => NADP + Glycerol-3-phosphate in the cytosol. sn-Glycerol-3-phosphate:NADP+ 2-oxidoreductase (EC 1.1.1.94), encoded by KMAKEL_16285.

CDP-diacylglycerol biosynthesis III
- H+ + NADH + Glycerone-phosphate => NAD + Glycerol-3-phosphate in the cytosol. sn-Glycerol-3-phosphate:NAD+ 2-oxidoreductase (EC 1.1.1.8), encoded by KMAKEL_16285.
- H+ + NADPH + Glycerone-phosphate => NADP + Glycerol-3-phosphate in the cytosol. sn-Glycerol-3-phosphate:NADP+ 2-oxidoreductase (EC 1.1.1.94), encoded by KMAKEL_16285.

phosphatidate biosynthesis (yeast)
- H+ + NADH + Glycerone-phosphate => NAD + Glycerol-3-phosphate in the cytosol. sn-Glycerol-3-phosphate:NAD+ 2-oxidoreductase (EC 1.1.1.8), encoded by KMAKEL_16285.

glycerol-3-phosphate shuttle
- H+ + NADH + Glycerone-phosphate => NAD + Glycerol-3-phosphate in the cytosol. sn-Glycerol-3-phosphate:NAD+ 2-oxidoreductase (EC 1.1.1.8), encoded by KMAKEL_16285.

glycerol degradation I
- ATP + Glycerol => H+ + ADP + Glycerol-3-phosphate in the cytosol. ATP:glycerol 3-phosphotransferase (EC 2.7.1.30), encoded by KMAKEL_06855 or KMAKEL_20470.

L-cysteine biosynthesis VIII (Thermococcus kodakarensis)
- H2S + O-Acetyl-L-serine => Acetate + L-Cysteine in the cytosol. O3-acetyl-L-serine:hydrogen-sulfide 2-amino-2-carboxyethyltransferase (EC 2.5.1.47), encoded by KMAKEL_12665.

PWY-8359
- L-Cysteine + Sulfite => H+ + H2S + L-Cysteate in the cytosol. L-cysteine hydrogen-sulfide-lyase (adding sulfite; L-cysteate-forming) (EC 4.4.1.10), encoded by KMAKEL_01360 or KMAKEL_12675.

putrescine degradation IV
- 2 H+ + NADH + beta-Alanine <=> H2O + NAD + 3-Aminopropanal in the cytosol. 3-aminopropanal:NAD+ oxidoreductase (EC 1.2.1.3, 1.1.1.70), encoded by KMAKEL_18435 or KMAKEL_18440.
- H2O + NAD + 4-Aminobutanal => 2 H+ + NADH + GABA in the cytosol. 4-aminobutanal:NAD+ 1-oxidoreductase (EC 1.2.1.3, 1.1.1.70), encoded by KMAKEL_18435 or KMAKEL_18440.

putrescine degradation V
- 2 H+ + NADH + beta-Alanine <=> H2O + NAD + 3-Aminopropanal in the cytosol. 3-aminopropanal:NAD+ oxidoreductase (EC 1.2.1.3, 1.1.1.70), encoded by KMAKEL_18435 or KMAKEL_18440.
- H2O + NAD + 4-Aminobutanal => 2 H+ + NADH + GABA in the cytosol. 4-aminobutanal:NAD+ 1-oxidoreductase (EC 1.2.1.3, 1.1.1.70), encoded by KMAKEL_18435 or KMAKEL_18440.

PWY-8120
- 2-Oxoglutarate + beta-Alanine <=> L-Glutamate + 3-Oxopropanoate in the cytosol. beta-alanine:2-oxoglutarate aminotransferase (EC 2.6.1.19), no gene assigned.

beta-alanine degradation I
- 2-Oxoglutarate + beta-Alanine <=> L-Glutamate + 3-Oxopropanoate in the cytosol. beta-alanine:2-oxoglutarate aminotransferase (EC 2.6.1.19), no gene assigned.

nicotine degradation I (pyridine pathway)
- 2-Oxoglutarate + beta-Alanine <=> L-Glutamate + 3-Oxopropanoate in the cytosol. beta-alanine:2-oxoglutarate aminotransferase (EC 2.6.1.19), no gene assigned.
- 2-Oxoglutarate + GABA <=> L-Glutamate + 4-Oxobutanoate in the cytosol. 4-Aminobutanoate:2-oxoglutarate aminotransferase (EC 2.6.1.19), encoded by KMAKEL_05580 or KMAKEL_13670.

4-aminobutanoate degradation I
- 2-Oxoglutarate + beta-Alanine <=> L-Glutamate + 3-Oxopropanoate in the cytosol. beta-alanine:2-oxoglutarate aminotransferase (EC 2.6.1.19), no gene assigned.
- 2-Oxoglutarate + GABA <=> L-Glutamate + 4-Oxobutanoate in the cytosol. 4-Aminobutanoate:2-oxoglutarate aminotransferase (EC 2.6.1.19), encoded by KMAKEL_05580 or KMAKEL_13670.

4-aminobutanoate degradation III
- 2-Oxoglutarate + beta-Alanine <=> L-Glutamate + 3-Oxopropanoate in the cytosol. beta-alanine:2-oxoglutarate aminotransferase (EC 2.6.1.19), no gene assigned.
- 2-Oxoglutarate + GABA <=> L-Glutamate + 4-Oxobutanoate in the cytosol. 4-Aminobutanoate:2-oxoglutarate aminotransferase (EC 2.6.1.19), encoded by KMAKEL_05580 or KMAKEL_13670.

4-aminobutanoate degradation II
- 2-Oxoglutarate + beta-Alanine <=> L-Glutamate + 3-Oxopropanoate in the cytosol. beta-alanine:2-oxoglutarate aminotransferase (EC 2.6.1.19), no gene assigned.
- 2-Oxoglutarate + GABA <=> L-Glutamate + 4-Oxobutanoate in the cytosol. 4-Aminobutanoate:2-oxoglutarate aminotransferase (EC 2.6.1.19), encoded by KMAKEL_05580 or KMAKEL_13670.

glycine biosynthesis I
- H2O + Glycine + 5-10-Methylenetetrahydrofolate <=> L-Serine + Tetrahydrofolate in the cytosol. 5,10-Methylenetetrahydrofolate:glycine hydroxymethyltransferase (EC 2.1.2.1), encoded by KMAKEL_02910.
- L-Serine + H4MPT => H2O + Glycine + 5,10-Methylenetetrahydromethanopterin in the cytosol. 5,10-methylenetetrahydromethanopterin:glycine hydroxymethyltransferase (EC 2.1.2.1), encoded by KMAKEL_02910. Closed in the default model.

folate transformations I
- H2O + Glycine + 5-10-Methylenetetrahydrofolate <=> L-Serine + Tetrahydrofolate in the cytosol. 5,10-Methylenetetrahydrofolate:glycine hydroxymethyltransferase (EC 2.1.2.1), encoded by KMAKEL_02910.
- L-Serine + H4MPT => H2O + Glycine + 5,10-Methylenetetrahydromethanopterin in the cytosol. 5,10-methylenetetrahydromethanopterin:glycine hydroxymethyltransferase (EC 2.1.2.1), encoded by KMAKEL_02910. Closed in the default model.

glycine betaine degradation II (mammalian)
- H2O + Glycine + 5-10-Methylenetetrahydrofolate <=> L-Serine + Tetrahydrofolate in the cytosol. 5,10-Methylenetetrahydrofolate:glycine hydroxymethyltransferase (EC 2.1.2.1), encoded by KMAKEL_02910.
- L-Serine + H4MPT => H2O + Glycine + 5,10-Methylenetetrahydromethanopterin in the cytosol. 5,10-methylenetetrahydromethanopterin:glycine hydroxymethyltransferase (EC 2.1.2.1), encoded by KMAKEL_02910. Closed in the default model.

pyrimidine nucleobases salvage I
- PRPP + Uracil => H+ + PPi + UMP in the cytosol. UMP:diphosphate phospho-alpha-D-ribosyltransferase (EC 2.4.2.9), encoded by KMAKEL_10860.

4-hydroxy-2(1H)-quinolone biosynthesis
- NH3 + Chorismate => Pyruvate + H+ + H2O + Anthranilate in the cytosol. chorismate pyruvate-lyase (amino-accepting; anthranilate-forming) (EC 4.1.3.27), encoded by KMAKEL_14850 and KMAKEL_14855.
- L-Glutamine + Chorismate => Pyruvate + H+ + L-Glutamate + Anthranilate in the cytosol. Chorismate pyruvate-lyase (amino-accepting) (EC 4.1.3.27), encoded by KMAKEL_14850 and KMAKEL_14855.

acridone alkaloid biosynthesis
- NH3 + Chorismate => Pyruvate + H+ + H2O + Anthranilate in the cytosol. chorismate pyruvate-lyase (amino-accepting; anthranilate-forming) (EC 4.1.3.27), encoded by KMAKEL_14850 and KMAKEL_14855.
- L-Glutamine + Chorismate => Pyruvate + H+ + L-Glutamate + Anthranilate in the cytosol. Chorismate pyruvate-lyase (amino-accepting) (EC 4.1.3.27), encoded by KMAKEL_14850 and KMAKEL_14855.

phospholipid remodeling (phosphatidylethanolamine, yeast)
- H2O + Glycerophosphocholine => H+ + Glycerol-3-phosphate + Choline in the cytosol. sn-Glycero-3-phosphocholine glycerophosphohydrolase (EC 3.1.4.46), encoded by KMAKEL_04495.
- H2O + Glycerophosphoethanolamine => H+ + Glycerol-3-phosphate + Aminoethanol in the cytosol. sn-Glycero-3-phosphoethanolamine glycerophosphohydrolase (EC 3.1.4.46), encoded by KMAKEL_04495.

pyrimidine ribonucleosides salvage II
- H2O + Uridine <=> Uracil + D-Ribose in the cytosol. Uridine ribohydrolase (EC 3.2.2.3), encoded by KMAKEL_15035.
- H2O + Uridine <=> Uracil + beta-D-Ribofuranose in the cytosol. Uridine ribohydrolase (EC 3.2.2.3), encoded by KMAKEL_15035.

pyrimidine ribonucleosides salvage III
- H2O + Uridine <=> Uracil + D-Ribose in the cytosol. Uridine ribohydrolase (EC 3.2.2.3), encoded by KMAKEL_15035.
- H2O + Uridine <=> Uracil + beta-D-Ribofuranose in the cytosol. Uridine ribohydrolase (EC 3.2.2.3), encoded by KMAKEL_15035.

incomplete reductive TCA cycle
- L-Malate <=> H2O + Fumarate in the cytosol. (S)-malate hydro-lyase (fumarate-forming) (EC 4.2.1.2), encoded by KMAKEL_05965.
- CO2 + H+ + Succinyl-CoA + 2 Reducedferredoxin <=> 2-Oxoglutarate + CoA + 2 Oxidizedferredoxin in the cytosol. 2-oxoglutarate synthase (EC 1.2.7.3, 1.2.7.9), no gene assigned.

pyruvate fermentation to propanoate I
- L-Malate <=> H2O + Fumarate in the cytosol. (S)-malate hydro-lyase (fumarate-forming) (EC 4.2.1.2), encoded by KMAKEL_05965.

nitric oxide biosynthesis II (mammals)
- ATP + L-Aspartate + Citrulline => 2 H+ + AMP + PPi + L-Argininosuccinate in the cytosol. L-Citrulline:L-aspartate ligase (AMP-forming) (EC 6.3.4.5), encoded by KMAKEL_05600.
- L-Argininosuccinate <=> Fumarate + L-Arginine in the cytosol. 2-(Nomega-L-arginino)succinate arginine-lyase (fumarate-forming) (EC 4.3.2.1), encoded by KMAKEL_01325.

canavanine biosynthesis
- ATP + L-Aspartate + Citrulline => 2 H+ + AMP + PPi + L-Argininosuccinate in the cytosol. L-Citrulline:L-aspartate ligase (AMP-forming) (EC 6.3.4.5), encoded by KMAKEL_05600.
- L-Argininosuccinate <=> Fumarate + L-Arginine in the cytosol. 2-(Nomega-L-arginino)succinate arginine-lyase (fumarate-forming) (EC 4.3.2.1), encoded by KMAKEL_01325.

cannabinoid biosynthesis
- ATP + CoA + Butyrate => H+ + AMP + PPi + Butyryl-CoA in the cytosol. Butanoate:CoA ligase (AMP-forming) (EC 6.2.1.3), no gene assigned.

2-methyl-branched fatty acid beta-oxidation
- ATP + CoA + Butyrate => H+ + AMP + PPi + Butyryl-CoA in the cytosol. Butanoate:CoA ligase (AMP-forming) (EC 6.2.1.3), no gene assigned.

valproate beta-oxidation
- ATP + CoA + Butyrate => H+ + AMP + PPi + Butyryl-CoA in the cytosol. Butanoate:CoA ligase (AMP-forming) (EC 6.2.1.3), no gene assigned.

4-hydroxymandelate degradation
- H2O + NAD + p-Hydroxybenzaldehyde <=> 2 H+ + NADH + 4-Hydroxybenzoate in the cytosol. 4-hydroxybenzaldehyde:NAD+ oxidoreductase (EC 1.2.1.28), no gene assigned.
- H2O + NAD + 3-Hydroxybenzaldehyde <=> 2 H+ + NADH + 3-Hydroxybenzoate in the cytosol. 3-hydroxybenzaldehyde:NAD+ oxidoreductase (EC 1.2.1.28), no gene assigned.

4-hydroxybenzoate biosynthesis IV (plants)
- H2O + NAD + p-Hydroxybenzaldehyde <=> 2 H+ + NADH + 4-Hydroxybenzoate in the cytosol. 4-hydroxybenzaldehyde:NAD+ oxidoreductase (EC 1.2.1.28), no gene assigned.
- H2O + NAD + 3-Hydroxybenzaldehyde <=> 2 H+ + NADH + 3-Hydroxybenzoate in the cytosol. 3-hydroxybenzaldehyde:NAD+ oxidoreductase (EC 1.2.1.28), no gene assigned.

L-citrulline degradation
- Carbamoylphosphate + Ornithine => H+ + Phosphate + Citrulline in the cytosol. Carbamoyl-phosphate:L-ornithine carbamoyltransferase (EC 2.1.3.3), no gene assigned.

L-ornithine degradation II (Stickland reaction)
- Carbamoylphosphate + Ornithine => H+ + Phosphate + Citrulline in the cytosol. Carbamoyl-phosphate:L-ornithine carbamoyltransferase (EC 2.1.3.3), no gene assigned.

4-nitrotoluene degradation I
- H2O + NAD + Benzaldehyde <=> 2 H+ + NADH + Benzoate in the cytosol. Benzaldehyde:NAD+ oxidoreductase (EC 1.2.1.28), encoded by KMAKEL_18435 or KMAKEL_18440.
- H2O + NAD + Protocatechuatealdehyde <=> 2 H+ + NADH + Homoprotocatechuate in the cytosol. 3,4-Dihydroxyphenylacetaldehyde:NAD+ oxidoreductase (EC 1.2.1.3, 1.1.1.70), encoded by KMAKEL_18435 or KMAKEL_18440.

p-cymene degradation to p-cumate
- H2O + NAD + Benzaldehyde <=> 2 H+ + NADH + Benzoate in the cytosol. Benzaldehyde:NAD+ oxidoreductase (EC 1.2.1.28), encoded by KMAKEL_18435 or KMAKEL_18440.
- H2O + NAD + Protocatechuatealdehyde <=> 2 H+ + NADH + Homoprotocatechuate in the cytosol. 3,4-Dihydroxyphenylacetaldehyde:NAD+ oxidoreductase (EC 1.2.1.3, 1.1.1.70), encoded by KMAKEL_18435 or KMAKEL_18440.

(-)-dehydrodiconiferyl alcohol degradation
- H2O + NAD + Benzaldehyde <=> 2 H+ + NADH + Benzoate in the cytosol. Benzaldehyde:NAD+ oxidoreductase (EC 1.2.1.28), encoded by KMAKEL_18435 or KMAKEL_18440.
- H2O + NAD + Protocatechuatealdehyde <=> 2 H+ + NADH + Homoprotocatechuate in the cytosol. 3,4-Dihydroxyphenylacetaldehyde:NAD+ oxidoreductase (EC 1.2.1.3, 1.1.1.70), encoded by KMAKEL_18435 or KMAKEL_18440.

lactate biosynthesis (archaea)
- L-Fuculose1-phosphate <=> Glycerone-phosphate + L-Lactaldehyde in the cytosol. L-Fuculose-1-phosphate lactaldehyde-lyase (EC 4.1.2.17), encoded by KMAKEL_02465.
- H2O + NAD + L-Lactaldehyde => 2 H+ + NADH + L-Lactate in the cytosol. (S)-lactaldehyde:NAD+ oxidoreductase (EC 1.2.1.21), encoded by KMAKEL_18435 or KMAKEL_18440.

L-rhamnose degradation II
- H2O + NAD + L-Lactaldehyde => 2 H+ + NADH + L-Lactate in the cytosol. (S)-lactaldehyde:NAD+ oxidoreductase (EC 1.2.1.21), encoded by KMAKEL_18435 or KMAKEL_18440.

L-lactaldehyde degradation (aerobic)
- H2O + NAD + L-Lactaldehyde => 2 H+ + NADH + L-Lactate in the cytosol. (S)-lactaldehyde:NAD+ oxidoreductase (EC 1.2.1.21), encoded by KMAKEL_18435 or KMAKEL_18440.

methylglyoxal degradation V
- H2O + NAD + L-Lactaldehyde => 2 H+ + NADH + L-Lactate in the cytosol. (S)-lactaldehyde:NAD+ oxidoreductase (EC 1.2.1.21), encoded by KMAKEL_18435 or KMAKEL_18440.

aminopropanol phosphate biosynthesis II
- NAD + L-Threonine => H+ + NADH + L-2-Amino-acetoacetate in the cytosol. L-Threonine:NAD+ oxidoreductase (EC 1.1.1.103), encoded by KMAKEL_02405 or KMAKEL_07150 or KMAKEL_11665 or KMAKEL_13690 or KMAKEL_18435 or KMAKEL_18440.

L-threonine degradation III (to methylglyoxal)
- NAD + L-Threonine => H+ + NADH + L-2-Amino-acetoacetate in the cytosol. L-Threonine:NAD+ oxidoreductase (EC 1.1.1.103), encoded by KMAKEL_02405 or KMAKEL_07150 or KMAKEL_11665 or KMAKEL_13690 or KMAKEL_18435 or KMAKEL_18440.

L-threonine degradation II
- NAD + L-Threonine => H+ + NADH + L-2-Amino-acetoacetate in the cytosol. L-Threonine:NAD+ oxidoreductase (EC 1.1.1.103), encoded by KMAKEL_02405 or KMAKEL_07150 or KMAKEL_11665 or KMAKEL_13690 or KMAKEL_18435 or KMAKEL_18440.

L-threonine biosynthesis
- H2O + O-Phospho-L-homoserine <=> Phosphate + L-Threonine in the cytosol. O-phospho-L-homoserine phosphate-lyase (adding water;L-threonine-forming) (EC 4.2.3.1), encoded by KMAKEL_19020.
- H2O + 4-(Phosphonooxy)-threonine <=> Phosphate + 4-Hydroxy-L-threonine in the cytosol. O-Phospho-4-hydroxy-L-threonine phospho-lyase (adding water) (EC 4.2.3.1), encoded by KMAKEL_19020.

UDP-beta-L-arabinose biosynthesis I (from UDP-alpha-D-xylose)
- UDP-L-arabinose <=> UDP-xylose in the cytosol. UDP-L-arabinose 4-epimerase (EC 5.1.3.5), encoded by KMAKEL_04515.

pentose phosphate pathway (non-oxidative branch)
- D-Ribulose5-phosphate <=> D-Xylulose5-phosphate in the cytosol. D-Ribulose-5-phosphate 3-epimerase (EC 5.1.3.1), encoded by KMAKEL_12820.
- L-ribulose-5-phosphate <=> L-Xylulose 5-phosphate in the cytosol. Ribulose Phosphate 3 Epimerase (EC 5.1.3.1), encoded by KMAKEL_12820.

pentose phosphate pathway (partial)
- D-Ribulose5-phosphate <=> D-Xylulose5-phosphate in the cytosol. D-Ribulose-5-phosphate 3-epimerase (EC 5.1.3.1), encoded by KMAKEL_12820.
- L-ribulose-5-phosphate <=> L-Xylulose 5-phosphate in the cytosol. Ribulose Phosphate 3 Epimerase (EC 5.1.3.1), encoded by KMAKEL_12820.

trehalose biosynthesis IV
- Maltose <=> TRHL in the cytosol. Maltose alpha-D-glucosylmutase (EC 5.4.99.16), encoded by KMAKEL_03100 or KMAKEL_03110 or KMAKEL_13490.
- beta-Maltose <=> TRHL in the cytosol. Maltose alpha-D-glucosylmutase (EC 5.4.99.16), encoded by KMAKEL_03100 or KMAKEL_03110 or KMAKEL_13490.

myo-inositol degradation I
- DKHP <=> Glycerone-phosphate + 3-Oxopropanoate in the cytosol. 2-Deoxy-5-keto-D-gluconic acid 6-phosphate Dihydroxyacetone phosphate-lyase (EC 4.1.2.29), encoded by KMAKEL_03410.

D-arabitol degradation
- ATP + D-Lyxulose => H+ + ADP + D-Xylulose5-phosphate in the cytosol. ATP:D-xylulose 5-phosphotransferase (EC 2.7.1.17), encoded by KMAKEL_05975 or KMAKEL_12085.

xylitol degradation
- ATP + D-Lyxulose => H+ + ADP + D-Xylulose5-phosphate in the cytosol. ATP:D-xylulose 5-phosphotransferase (EC 2.7.1.17), encoded by KMAKEL_05975 or KMAKEL_12085.

D-xylose degradation I
- ATP + D-Lyxulose => H+ + ADP + D-Xylulose5-phosphate in the cytosol. ATP:D-xylulose 5-phosphotransferase (EC 2.7.1.17), encoded by KMAKEL_05975 or KMAKEL_12085.

mono-trans, poly-cis decaprenyl phosphate biosynthesis
- Isopentenyldiphosphate + DMAPP <=> H+ + PPi + Geranyldiphosphate in the cytosol. Dimethylallyl-diphosphate:isopentenyl-diphosphate (EC 2.5.1.1), encoded by KMAKEL_15590.

geranyl diphosphate biosynthesis
- Isopentenyldiphosphate + DMAPP <=> H+ + PPi + Geranyldiphosphate in the cytosol. Dimethylallyl-diphosphate:isopentenyl-diphosphate (EC 2.5.1.1), encoded by KMAKEL_15590.

trans, trans-farnesyl diphosphate biosynthesis
- Isopentenyldiphosphate + DMAPP <=> H+ + PPi + Geranyldiphosphate in the cytosol. Dimethylallyl-diphosphate:isopentenyl-diphosphate (EC 2.5.1.1), encoded by KMAKEL_15590.
- Isopentenyldiphosphate + Geranyldiphosphate => H+ + PPi + Farnesyldiphosphate in the cytosol. Geranyl-diphosphate:isopentenyl-diphosphate geranyltrans-transferase (EC 2.5.1.10), encoded by KMAKEL_15590.

all-trans-farnesol biosynthesis
- Isopentenyldiphosphate + DMAPP <=> H+ + PPi + Geranyldiphosphate in the cytosol. Dimethylallyl-diphosphate:isopentenyl-diphosphate (EC 2.5.1.1), encoded by KMAKEL_15590.
- Isopentenyldiphosphate + Geranyldiphosphate => H+ + PPi + Farnesyldiphosphate in the cytosol. Geranyl-diphosphate:isopentenyl-diphosphate geranyltrans-transferase (EC 2.5.1.10), encoded by KMAKEL_15590.

bisabolene biosynthesis (engineered)
- Isopentenyldiphosphate + DMAPP <=> H+ + PPi + Geranyldiphosphate in the cytosol. Dimethylallyl-diphosphate:isopentenyl-diphosphate (EC 2.5.1.1), encoded by KMAKEL_15590.
- Isopentenyldiphosphate + Geranyldiphosphate => H+ + PPi + Farnesyldiphosphate in the cytosol. Geranyl-diphosphate:isopentenyl-diphosphate geranyltrans-transferase (EC 2.5.1.10), encoded by KMAKEL_15590.

(3S)-linalool biosynthesis
- Isopentenyldiphosphate + DMAPP <=> H+ + PPi + Geranyldiphosphate in the cytosol. Dimethylallyl-diphosphate:isopentenyl-diphosphate (EC 2.5.1.1), encoded by KMAKEL_15590.

linalool biosynthesis I
- Isopentenyldiphosphate + DMAPP <=> H+ + PPi + Geranyldiphosphate in the cytosol. Dimethylallyl-diphosphate:isopentenyl-diphosphate (EC 2.5.1.1), encoded by KMAKEL_15590.

ipsdienol biosynthesis
- Isopentenyldiphosphate + DMAPP <=> H+ + PPi + Geranyldiphosphate in the cytosol. Dimethylallyl-diphosphate:isopentenyl-diphosphate (EC 2.5.1.1), encoded by KMAKEL_15590.

viridicatumtoxin biosynthesis
- Isopentenyldiphosphate + DMAPP <=> H+ + PPi + Geranyldiphosphate in the cytosol. Dimethylallyl-diphosphate:isopentenyl-diphosphate (EC 2.5.1.1), encoded by KMAKEL_15590.

(3R)-linalool biosynthesis
- Isopentenyldiphosphate + DMAPP <=> H+ + PPi + Geranyldiphosphate in the cytosol. Dimethylallyl-diphosphate:isopentenyl-diphosphate (EC 2.5.1.1), encoded by KMAKEL_15590.

taurine biosynthesis I
- H+ + L-Cysteate => CO2 + Taurine in the cytosol. 3-Sulfo-L-alanine carboxy-lyase (taurine-forming) (EC 4.1.1.29), encoded by KMAKEL_00765.

chorismate biosynthesis from 3-dehydroquinate
- Phosphoenolpyruvate + 3-phosphoshikimate <=> Phosphate + 5-O--1-Carboxyvinyl-3-phosphoshikimate in the cytosol. Phosphoenolpyruvate:3-phosphoshikimate 5-O-(1-carboxyvinyl)-transferase (EC 2.5.1.19), encoded by KMAKEL_00290.
- 5-O--1-Carboxyvinyl-3-phosphoshikimate => Phosphate + Chorismate in the cytosol. 5-O-(1-Carboxyvinyl)-3-phosphoshikimate phosphate-lyase (chorismate-forming) (EC 4.2.3.5, 4.6.1.4), encoded by KMAKEL_00600.

bacilysin biosynthesis
- Chorismate => Prephenate in the cytosol. Chorismate pyruvatemutase (EC 5.4.99.5), encoded by KMAKEL_01620.

4-aminobenzoate biosynthesis
- L-Glutamine + Chorismate <=> L-Glutamate + ADC in the cytosol. chorismate:L-glutamine aminotransferase (EC 2.6.1.85, 6.3.5.8), encoded by KMAKEL_14850 and KMAKEL_14855.

chloramphenicol biosynthesis
- L-Glutamine + Chorismate <=> L-Glutamate + ADC in the cytosol. chorismate:L-glutamine aminotransferase (EC 2.6.1.85, 6.3.5.8), encoded by KMAKEL_14850 and KMAKEL_14855.

nicotinate degradation III
- H+ + NADPH + 6-Hydroxynicotinate => H2O + NADP + Niacin in the cytosol. nicotinate:NADP+ 6-oxidoreductase (hydroxylating) (EC 1.17.1.5, 1.5.1.13), encoded by KMAKEL_06070 or KMAKEL_18490 or KMAKEL_18905.
- 2,3-Dimethylmalate <=> H2O + Dimethylmaleic acid in the cytosol. (2R,3S)-2,3-dimethylmalate hydro-lyase (dimethylmaleate-forming) (EC 4.2.1.85), encoded by KMAKEL_08245 and KMAKEL_19020.

3-dimethylallyl-4-hydroxybenzoate biosynthesis
- NAD + Prephenate => CO2 + NADH + p-hydroxyphenylpyruvate in the cytosol. Prephenate:NAD+ oxidoreductase(decarboxylating) (EC 1.3.1.12), encoded by KMAKEL_00285.

D-gluconate degradation
- ATP + GLCN => H+ + ADP + 6-Phospho-D-gluconate in the cytosol. ATP:D-Gluconate 6-phosphotransferase (EC 2.7.1.12), encoded by KMAKEL_05975 or KMAKEL_12085.

L-idonate degradation
- ATP + GLCN => H+ + ADP + 6-Phospho-D-gluconate in the cytosol. ATP:D-Gluconate 6-phosphotransferase (EC 2.7.1.12), encoded by KMAKEL_05975 or KMAKEL_12085.

sorbitol biosynthesis II
- ATP + GLCN => H+ + ADP + 6-Phospho-D-gluconate in the cytosol. ATP:D-Gluconate 6-phosphotransferase (EC 2.7.1.12), encoded by KMAKEL_05975 or KMAKEL_12085.

propanoyl CoA degradation I
- ATP + H2CO3 + Propionyl-CoA => H+ + ADP + Phosphate + D-methylmalonyl-CoA in the cytosol. Propanoyl-CoA:carbon-dioxide ligase (ADP-forming) (EC 6.4.1.3), encoded by KMAKEL_21545.
- 4 H+ + ATP + H2CO3 + Butyryl-CoA => ADP + Phosphate + Ethylmalonyl-CoA in the cytosol. butanoyl-CoA:carbon-dioxide ligase (ADP-forming) (EC 6.4.1.3), encoded by KMAKEL_21545.

methyl phomopsenoate biosynthesis
- Isopentenyldiphosphate + Geranyldiphosphate => H+ + PPi + Farnesyldiphosphate in the cytosol. Geranyl-diphosphate:isopentenyl-diphosphate geranyltrans-transferase (EC 2.5.1.10), encoded by KMAKEL_15590.
- Isopentenyldiphosphate + Farnesyldiphosphate => H+ + PPi + Geranylgeranyl diphosphate in the cytosol. trans,trans-Farnesyl-diphosphate:isopentenyl-diphosphate farnesyltranstransferase (EC 2.5.1.29), encoded by KMAKEL_15590.

Entner-Doudoroff shunt
- 6-Phospho-D-gluconate => H2O + 2-Keto-3-deoxy-6-phosphogluconate in the cytosol. 6-Phospho-D-gluconate hydro-lyase(2-dehydro-3-deoxy-6-phospho-D-gluconate-forming) (EC 4.2.1.12), encoded by KMAKEL_18090.
- 6-Phospho-D-gluconate => H2O + 2-Dehydro-3-deoxy-D-galactonate 6-phosphate in the cytosol. 6-Phospho-D-gluconate hydro-lyase(2-dehydro-3-deoxy-6-phospho-D-gluconate-forming) (EC 4.2.1.12), encoded by KMAKEL_18090.

geranylgeranyl diphosphate biosynthesis
- Isopentenyldiphosphate + Farnesyldiphosphate => H+ + PPi + Geranylgeranyl diphosphate in the cytosol. trans,trans-Farnesyl-diphosphate:isopentenyl-diphosphate farnesyltranstransferase (EC 2.5.1.29), encoded by KMAKEL_15590.

fusicoccin A biosynthesis
- Isopentenyldiphosphate + Farnesyldiphosphate => H+ + PPi + Geranylgeranyl diphosphate in the cytosol. trans,trans-Farnesyl-diphosphate:isopentenyl-diphosphate farnesyltranstransferase (EC 2.5.1.29), encoded by KMAKEL_15590.

plaunotol biosynthesis
- Isopentenyldiphosphate + Farnesyldiphosphate => H+ + PPi + Geranylgeranyl diphosphate in the cytosol. trans,trans-Farnesyl-diphosphate:isopentenyl-diphosphate farnesyltranstransferase (EC 2.5.1.29), encoded by KMAKEL_15590.

paspaline biosynthesis
- Isopentenyldiphosphate + Farnesyldiphosphate => H+ + PPi + Geranylgeranyl diphosphate in the cytosol. trans,trans-Farnesyl-diphosphate:isopentenyl-diphosphate farnesyltranstransferase (EC 2.5.1.29), encoded by KMAKEL_15590.

brassicicene C biosynthesis
- Isopentenyldiphosphate + Farnesyldiphosphate => H+ + PPi + Geranylgeranyl diphosphate in the cytosol. trans,trans-Farnesyl-diphosphate:isopentenyl-diphosphate farnesyltranstransferase (EC 2.5.1.29), encoded by KMAKEL_15590.

ophiobolin F biosynthesis
- Isopentenyldiphosphate + Farnesyldiphosphate => H+ + PPi + Geranylgeranyl diphosphate in the cytosol. trans,trans-Farnesyl-diphosphate:isopentenyl-diphosphate farnesyltranstransferase (EC 2.5.1.29), encoded by KMAKEL_15590.

fructose degradation
- ATP + D-fructose-1-phosphate => H+ + ADP + D-fructose-1,6-bisphosphate in the cytosol. ATP:D-fructose-1-phosphate 6-phosphotransferase (EC 2.7.1.56), encoded by KMAKEL_17860.
- ATP + D-Tagatose 6-phosphate => H+ + ADP + D-Tagatose 1,6-biphosphate in the cytosol. ATP:D-tagatose-6-phosphate 1-phosphotransferase (EC 2.7.1.11), encoded by KMAKEL_06365 or KMAKEL_07600 or KMAKEL_17860.